Purine metabolism in Clostridium sp. CAG:452
Subsystem of 1262810.0 (lanl/friendlyNets), a genome-scale metabolic model of Clostridium sp. CAG:452. It holds 47 reactions and 28 genes.
The model file names no subsystems; reactions are grouped by the subsystem or pathway that their identifiers have in BiGG, VMH, KEGG or MetaCyc, so a group may be only a fragment of its pathway.

1. guanosine-3',5'-bis(diphosphate) 3'-diphosphohydrolase (rxn00242_c0), EC 3.1.7.2
   Guanosine 3',5'-bis(diphosphate) + H2O → GDP + PPi  (cytosol)
   Genes: CDD28352.1 or CDD28350.1

2. ATP:AMP phosphotransferase (rxn00097_c0), EC 2.7.4.3
   ATP + AMP + H+ ⇌ 2 ADP  (cytosol)
   Genes: CDD27118.1

3. 2'-Deoxyguanosine 5'-triphosphate:oxydized-thioredoxin 2'-oxidoreductase (rxn05234_c0), EC 1.17.4.2
   GTP + trdrd → H2O + dGTP + trdox  (cytosol)
   Genes: CDD28416.1 or CDD26624.1

4. dGTP:pyruvate 2-O-phosphotransferase (rxn01354_c0), EC 2.7.1.40
   dGTP + Pyruvate ⇌ dGDP + Phosphoenolpyruvate + H+  (cytosol)
   Genes: CDD26732.1

5. dATP:pyruvate 2-O-phosphotransferase (rxn00840_c0), EC 2.7.1.40
   Pyruvate + dATP ⇌ Phosphoenolpyruvate + H+ + dADP  (cytosol)
   Genes: CDD26732.1

6. ATP:dAMP phosphotransferase (rxn01127_c0), EC 2.7.4.11, 2.7.4.3
   dAMP + ATP + H+ ⇌ ADP + dADP  (cytosol)
   Genes: CDD27118.1

7. dGTP triphosphohydrolase (rxn01352_c0), EC 3.1.5.1
   H2O + dGTP ⇌ Deoxyguanosine + Triphosphate  (cytosol)
   Genes: CDD27335.1

8. Deoxyguanosine:orthophosphate ribosyltransferase (rxn01446_c0), EC 2.4.2.1, 2.4.2.4
   Phosphate + Deoxyguanosine ⇌ Guanine + deoxyribose-1-phosphate  (cytosol)
   Genes: CDD27722.1

9. guanosine:phosphate alpha-D-ribosyltransferase (rxn01548_c0), EC 2.4.2.1, 2.4.2.15
   Guanosine + Phosphate ⇌ Guanine + Ribose 1-phosphate  (cytosol)
   Genes: CDD27722.1

10. GMP:diphosphate 5-phospho-alpha-D-ribosyltransferase (rxn00915_c0), EC 2.4.2.22, 2.4.2.7, 2.4.2.8
   PRPP + Guanine → PPi + H+ + GMP  (cytosol)
   Genes: CDD26991.1

11. Guanosine 5'-monophosphate phosphohydrolase (rxn00913_c0), EC 3.1.3.5
   H2O + GMP → Phosphate + Guanosine  (cytosol)

12. Guanosine ribohydrolase (rxn01226_c0), EC 3.2.2.1, 3.2.2.8
   H2O + Guanosine ⇌ D-Ribose + Guanine  (cytosol)
   Genes: CDD28248.1 or CDD26699.1

13. Xanthosine ribohydrolase (rxn01545_c0), EC 3.2.2.1, 3.2.2.8
   Xanthosine + H2O ⇌ D-Ribose + XAN  (cytosol)
   Genes: CDD28248.1 or CDD26699.1

14. Inosine ribohydrolase (rxn01299_c0), EC 3.2.2.1, 3.2.2.2, 3.2.2.8
   H2O + Inosine ⇌ D-Ribose + HYXN  (cytosol)
   Genes: CDD28248.1 or CDD26699.1

15. IMP:diphosphate phospho-D-ribosyltransferase (rxn00836_c0), EC 2.4.2.8
   PRPP + HYXN → PPi + H+ + IMP  (cytosol)
   Genes: CDD26991.1

16. IMP:L-aspartate ligase (GDP-forming) (rxn00838_c0), EC 6.3.4.4
   GTP + L-Aspartate + IMP → Phosphate + GDP + 2 H+ + Adenylosuccinate  (cytosol)
   Genes: CDD26829.1 or CDD26891.1

17. N6-(1,2-dicarboxyethyl)AMP AMP-lyase (fumarate-forming) (rxn00800_c0), EC 4.3.2.2
   Adenylosuccinate ⇌ Fumarate + AMP  (cytosol)
   Genes: CDD27268.1 or CDD27268.1

18. 1-(5'-Phosphoribosyl)-5-amino-4-(N-succinocarboxamide)-imidazole AMP-lyase (rxn03136_c0), EC 4.3.2.2
   SAICAR ⇌ AICAR + H+ + Fumarate  (cytosol)
   Genes: CDD27268.1

19. 10-Formyltetrahydrofolate:5'-phosphoribosyl-5-amino-4-imidazolecarboxamide formyltransferase (rxn03137_c0), EC 2.1.2.3
   10-Formyltetrahydrofolate + AICAR ⇌ Tetrahydrofolate + FAICAR  (cytosol)
   Genes: CDD28493.1

20. 10-Formyltetrahydrofolate:5'-phosphoribosylglycinamide formyltransferase (rxn03004_c0), EC 2.1.2.2
   10-Formyltetrahydrofolate + GAR ⇌ H+ + Tetrahydrofolate + N-Formyl-GAR  (cytosol)
   Genes: CDD27345.1

21. 5'-Phosphoribosylformylglycinamide:L-glutamine amido-ligase (ADP-forming) (rxn03084_c0), EC 6.3.5.3
   H2O + ATP + L-Glutamine + N-Formyl-GAR → ADP + Phosphate + L-Glutamate + H+ + 5'-Phosphoribosylformylglycinamidine  (cytosol)
   Genes: CDD26819.1 and CDD26819.1

22. 2-(Formamido)-N1-(5-phosphoribosyl)acetamidine cyclo-ligase (ADP-forming) (rxn02937_c0), EC 6.3.3.1
   5'-Phosphoribosylformylglycinamidine + ATP → AIR + ADP + Phosphate + H+  (cytosol)
   Genes: CDD26820.1

23. IMP 1,2-hydrolase (decyclizing) (rxn00832_c0), EC 2.1.2.3, 3.5.4.10
   H2O + IMP ⇌ FAICAR  (cytosol)
   Genes: CDD28493.1

24. IMP:NAD+ oxidoreductase (rxn00834_c0), EC 1.1.1.205
   H2O + NAD + IMP ⇌ NADH + H+ + XMP  (cytosol)
   Genes: CDD26609.1

25. Xanthosine-5'-phosphate:L-glutamine amido-ligase (AMP-forming) (rxn00917_c0), EC 6.3.5.2
   L-Glutamine + XMP + H2O + ATP → GMP + PPi + AMP + L-Glutamate + 3 H+  (cytosol)
   Genes: CDD26608.1 or CDD26608.1

26. ATP:GMP phosphotransferase (rxn00239_c0), EC 2.7.4.8
   ATP + H+ + GMP → ADP + GDP  (cytosol)

27. inosine:phosphate alpha-D-ribosyltransferase (rxn01358_c0), EC 2.4.2.1, 2.4.2.15
   Phosphate + Inosine ⇌ Ribose 1-phosphate + HYXN  (cytosol)
   Genes: CDD27722.1

28. Deoxyinosine:orthophosphate ribosyltransferase (rxn01985_c0), EC 2.4.2.1, 2.4.2.4
   Deoxyinosine + Phosphate ⇌ HYXN + deoxyribose-1-phosphate  (cytosol)
   Genes: CDD27722.1

29. Deoxyadenosine:orthophosphate ribosyltransferase (rxn01859_c0), EC 2.4.2.1
   Deoxyadenosine + Phosphate ⇌ Adenine + deoxyribose-1-phosphate  (cytosol)
   Genes: CDD27722.1

30. Adenine aminohydrolase (rxn00926_c0), EC 3.5.4.2
   H2O + H+ + Adenine → NH3 + HYXN  (cytosol)
   Genes: CDD26577.1

31. Adenosine:phosphate alpha-D-ribosyltransferase (rxn01138_c0), EC 2.4.2.1
   Adenosine + Phosphate ⇌ Adenine + Ribose 1-phosphate  (cytosol)
   Genes: CDD27722.1

32. AMP phosphoribohydrolase (rxn00131_c0), EC 3.2.2.4
   ribose-5-phosphate + Adenine → H2O + AMP  (cytosol)

33. Xanthosine:orthophosphate ribosyltransferase (rxn01649_c0), EC 2.4.2.-, 2.4.2.1
   Phosphate + Xanthosine ⇌ XAN + Ribose 1-phosphate  (cytosol)
   Genes: CDD27722.1

34. XMP:pyrophosphate phosphoribosyltransferase (rxn01544_c0), EC 2.4.2.22, 2.4.2.8
   PRPP + XAN → PPi + H+ + XMP  (cytosol)
   Genes: CDD26858.1

35. 5-carboxyamino-1-(5-phospho-D-ribosyl)imidazole carboxymutase (rxn05115_c0), EC 5.4.99.18
   5-phosphoribosyl-5-carboxyaminoimidazole ⇌ 5'-Phosphoribosyl-4-carboxy-5-aminoimidazole  (cytosol)
   Genes: CDD27271.1

36. 1-(5-Phosphoribosyl)-5-amino-4-carboxyimidazole:L-aspartate ligase (ADP-forming) (rxn03147_c0), EC 6.3.2.6
   5'-Phosphoribosyl-4-carboxy-5-aminoimidazole + ATP + L-Aspartate → SAICAR + ADP + Phosphate + H+  (cytosol)
   Genes: CDD27270.1

37. GTP:pyruvate 2-O-phosphotransferase (rxn00304_c0), EC 2.7.1.40
   Pyruvate + GTP → GDP + Phosphoenolpyruvate + H+  (cytosol)
   Genes: CDD26732.1

38. ATP:GTP 3'-diphosphotransferase (rxn00303_c0), EC 2.7.6.5
   ATP + GTP → Guanosine 5'-triphosphate,3'-diphosphate + AMP + 2 H+  (cytosol)
   Genes: CDD28352.1 or CDD28350.1

39. GTP phosphohydrolase (vesicle-releasing) (rxn00241_c0), EC 3.6.1.15, 3.6.1.5, 3.6.5.1
   H2O + GTP → Phosphate + GDP + H+  (cytosol)
   Genes: CDD28057.1 or CDD28054.1

40. Deoxyadenosine aminohydrolase (rxn01858_c0), EC 3.5.4.4
   H2O + H+ + Deoxyadenosine → NH3 + Deoxyinosine  (cytosol)
   Genes: CDD28242.1

41. Adenosine aminohydrolase (rxn01137_c0), EC 3.5.4.4
   H2O + H+ + Adenosine → NH3 + Inosine  (cytosol)
   Genes: CDD28242.1

42. 2'-Deoxyadenosine 5'-triphosphate:oxydized-thioredoxin 2'-oxidoreductase (rxn05232_c0), EC 1.17.4.2
   ATP + trdrd → H2O + dATP + trdox  (cytosol)
   Genes: CDD28416.1 or CDD26624.1

43. rxn04457 (rxn04457_c0)
   5-Hydroxy-2-oxo-4-ureido-2,5-dihydro-1H-imidazole-5-carboxylate → (R)-Allantoin + CO2  (cytosol)

44. 5-phosphoribosylamine:diphosphate phospho-alpha-D-ribosyltransferase (glutamate-amidating) (rxn00790_c0), EC 2.4.2.14
   H2O + L-Glutamine + PRPP → PPi + L-Glutamate + H+ + 5-Phosphoribosylamine  (cytosol)

45. 5-Phospho-D-ribosylamine:glycine ligase (ADP-forming) (rxn02895_c0), EC 6.3.4.13
   5-Phosphoribosylamine + ATP + Glycine → ADP + Phosphate + H+ + GAR  (cytosol)
   Genes: CDD27321.1

46. ATP:GDP phosphotransferase (rxn00237_c0), EC 2.7.4.6
   ATP + GDP → ADP + GTP  (cytosol)

47. ATP:deoxyadenosine 5'-phosphotransferase (rxn01508_c0), EC 2.7.1.76
   ATP + Deoxyadenosine → ADP + H+ + dAMP  (cytosol)